Pentose and glucuronate interconversions in Lactobacillus taiwanensis
Subsystem of Lactobacillus taiwanensis strain 103j (Tjmoutinho/Lactobacillus), a genome-scale metabolic model of Lactobacillus taiwanensis. It holds 7 reactions and 8 genes.
The model file names no subsystems; reactions are grouped by the subsystem or pathway that their identifiers have in BiGG, VMH, KEGG or MetaCyc, so a group may be only a fragment of its pathway.

reaction | equation | compartment | EC | gene rule | PMID
rxn01044_c: D-xylose aldose-ketose-isomerase | Xylose <=> D-Lyxulose | cytosol | 5.3.1.5 | 508451_._27_._peg_._1573 | -
rxn00213_c: UTP:alpha-D-glucose-1-phosphate uridylyltransferase | UTP + Glucose-1-phosphate <=> PPi + UDP-glucose | cytosol | 2.7.7.9 | 508451_._27_._peg_._158 | -
rxn05122_c: rxn05122 | H2O + Digalacturonate <=> 2 D-Galacturonate | cytosol | 3.2.1.67 | 508451_._27_._peg_._932 | -
rxn02321_c: L-ribulose-5-phosphate 3-epimerase | L-ribulose-5-phosphate <=> L-Xylulose 5-phosphate | cytosol | 5.-.-.-, 5.1.3.1, 5.1.3.22 | 508451_._27_._peg_._816 | -
rxn01291_c: L-Arabitol:NADP+ 1-oxidoreductase | NADP + L-Lyxitol <=> NADPH + H+ + L-Arabinose | cytosol | 1.1.1.21 | 508451_._27_._peg_._1108 or 508451_._27_._peg_._1126 | -
rxn01292_c: L-Arabinose aldose-ketose-isomerase | L-Arabinose <=> L-Ribulose | cytosol | 5.3.1.4 | 508451_._27_._peg_._1567 | -
rxn01308_c: L-xylulose 1-phosphate glycolaldehyde-lyase (glycerone-phosphate-forming) | L-Xylulose 1-phosphate <=> Glycerone-phosphate + Glycolaldehyde | cytosol | 4.1.2.19 | 508451_._27_._peg_._143 | -

Genes: 508451_._27_._peg_._1567, 508451_._27_._peg_._1573, 508451_._27_._peg_._158, 508451_._27_._peg_._932, 508451_._27_._peg_._816, 508451_._27_._peg_._1108, 508451_._27_._peg_._1126, 508451_._27_._peg_._143